Cardiolipin Biosynthesis CL(i-13:0/i-20:0/a-15:0/i-14:0)[rac] (SMP0479576)

Organism: Homo sapiens
Category: Metabolite Pathway / Metabolic

Reactions among these elements
1. Dihydroxyacetone phosphate + NADH => Glycerol 3-phosphate + NAD; catalyst: Glycerol-3-phosphate dehydrogenase [NAD(+)], cytoplasmic (GPD1)
2. Isotridecanoyl-CoA + Glycerol 3-phosphate => Coenzyme A + LysoPA(i-13:0/0:0); catalyst: Glycerol-3-phosphate acyltransferase (GPAM)
3. LysoPA(i-13:0/0:0) + Isoeicosanoyl-CoA => PA(i-13:0/i-20:0) + Coenzyme A; catalyst: 1-Acyl-sn-glycerol-3-phosphate acyltransferase epsilon (AGPAT5)
4. Cytidine triphosphate + PA(i-13:0/i-20:0) => Pyrophosphate + CDP-DG(i-13:0/i-20:0); catalyst: Phosphatidate cytidylyltransferase 2 (CDS2)
5. CDP-DG(i-13:0/i-20:0) + Glycerol 3-phosphate => PGP(i-13:0/i-20:0) + Cytidine monophosphate; catalyst: CDP-diacylglycerol--glycerol-3-phosphate 3-phosphatidyltransferase, mitochondrial (PGS1)

Proteins
Glycerol-3-phosphate dehydrogenase [NAD(+)], cytoplasmic (GPD1, P21695); 1-Acyl-sn-glycerol-3-phosphate acyltransferase epsilon (AGPAT5, Q9NUQ2); Phosphatidate cytidylyltransferase 2 (CDS2, O95674); CDP-diacylglycerol--glycerol-3-phosphate 3-phosphatidyltransferase, mitochondrial (PGS1, Q32NB8); Phosphatidylglycerophosphatase and protein-tyrosine phosphatase 1 (PTPMT1, Q8WUK0); Cardiolipin synthase (CRLS1, Q9UJA2); Glycerol-3-phosphate acyltransferase

Genes in the diagram
GPAM

Metabolites
CDP-DG(a-15:0/i-14:0); CDP-DG(i-13:0/i-20:0); Coenzyme A; Cytidine monophosphate; Cytidine triphosphate; Dihydroxyacetone phosphate; Glycerol 3-phosphate; Hydrogen Ion; Isoeicosanoyl-CoA; Isotridecanoyl-CoA; LysoPA(i-13:0/0:0); NAD; NADH; PA(i-13:0/i-20:0); PG(16:0/16:0); PGP(i-13:0/i-20:0); Phosphate; Pyrophosphate; Water

Description
Cardiolipin (CL) is an important component of the inner mitochondrial membrane where it constitutes about 20% of the total lipid composition. It is essential for the optimal function of numerous enzymes that are involved in mitochondrial energy metabolism (Wikipedia). Cardiolipin biosynthesis occurs mainly in the mitochondria, but there also exists an alternative synthesis route for CDP-diacylglycerol that takes place in the endoplasmic reticulum. This second route may supplement this pathway. All membrane-localized enzymes are coloured dark green in the image. First, dihydroxyacetone phosphate (or glycerone phosphate) from glycolysis is used by the cytosolic enzyme glycerol-3-phosphate dehydrogenase [NAD(+)] to synthesize sn-glycerol 3-phosphate. Second, the mitochondrial outer membrane enzyme glycerol-3-phosphate acyltransferase esterifies an acyl-group to the sn-1 position of sn-glycerol 3-phosphate to form 1-acyl-sn-glycerol 3-phosphate (lysophosphatidic acid or LPA). Third, the enzyme 1-acyl-sn-glycerol-3-phosphate acyltransferase converts LPA into phosphatidic acid (PA or 1,2-diacyl-sn-glycerol 3-phosphate) by esterifying an acyl-group to the sn-2 position of the glycerol backbone. PA is then transferred to the inner mitochondrial membrane to continue cardiolipin synthesis. Fourth, magnesium-dependent phosphatidate cytidylyltransferase catalyzes the conversion of PA into CDP-diacylglycerol. Fifth, CDP-diacylglycerol--glycerol-3-phosphate 3-phosphatidyltransferase synthesizes phosphatidylglycerophosphate (PGP). Sixth, phosphatidylglycerophosphatase and protein-tyrosine phosphatase dephosphorylates PGP to form phosphatidylglycerol (PG). Last, cardiolipin synthase catalyzes the synthesis of cardiolipin by transferring a phosphatidyl group from a second CDP-diacylglycerol to PG. It requires a divalent metal cation cofactor.

References
PMID 16678169, PMID 21173190, PMID 22409430, PMID 16460752, PMID 24549054, PMID 7772607, PMID 14702039, PMID 17974005